One subsystem of S74_minglc_871_04-11-2021 (andreas-wagner-uzh/community-assembly-2022), a genome-scale metabolic model of an organism or community that the file does not name: 7 reactions.
The model file names no subsystems; reactions are grouped by the subsystem or pathway that their identifiers have in BiGG, VMH, KEGG or MetaCyc, so a group may be only a fragment of its pathway.

reaction | equation | compartment | EC | gene rule | PMID
L-Homocysteine hydrogen-sulfide-lyase (deaminating) | H2O + Homocysteine ⇌ NH3 + 2-Oxobutyrate + H2S | cytosol | - | - | -
Methanethiol:oxygen oxidoreductase | H2O + O2 + MTTL ⇌ H2O2 + Formaldehyde + H2S | cytosol | - | - | -
Sulfite:oxygen oxidoreductase | H2O2 + Sulfate → H2O + O2 + Sulfite | cytosol | - | - | -
Sulfur:oxygen oxidoreductase | H2O + O2 + S ⇌ Sulfite | cytosol | - | - | -
ADP:sulfate adenylyltransferase | ADP + Sulfate → Phosphate + APS | cytosol | - | - | -
AMP,sulfite:glutathione-disulfide oxidoreductase | 2 GSH + APS → AMP + Sulfite + gthox | cytosol | - | - | -
AMP,sulfite:(FAD) oxidoreductase | APS + fadh2 → FAD + AMP + Sulfite | cytosol | - | - | -

Subsystem: Sulfur metabolism